Pathway: Degradation of aromatic compounds - Beta proteobacterium CB
KEGG pathway bprc01220
Organism: Beta proteobacterium CB (Prokaryotes > Bacteria > Betaproteobacteria > unclassified Betaproteobacteria)
The steps and any description are KEGG's general ones. This genome's genes are matched to them by orthology.
Only part of this genome's gene assignments is listed here.
Class: Pathway map

[Reactions]
- 2-Carboxy-2,5-dihydro-5-oxofuran-2-acetate => 2-Oxo-2,3-dihydrofuran-5-acetate. 2-Carboxy-2,5-dihydro-5-oxofuran-2-acetate <=> 2-Oxo-2,3-dihydrofuran-5-acetate + CO2 (R03470, EC 4.1.1.44). Catalysed by 4-carboxymuconolactone decarboxylase: D521_0815.
- epsilon-Caprolactone => 6-Hydroxyhexanoic acid. epsilon-Caprolactone + H2O <=> 6-Hydroxyhexanoic acid (R03751, EC 3.1.1.17). Catalysed by gluconolactonase: D521_0582.
- 1-Hydroxymethylnaphthalene => 1-Naphthaldehyde. 1-Hydroxymethylnaphthalene + NAD+ <=> 1-Naphthaldehyde + NADH + H+ (R06917, EC 1.1.1.1). Catalysed by S-(hydroxymethyl)glutathione dehydrogenase / alcohol dehydrogenase: D521_1788.
- (2-Naphthyl)methanol => 2-Naphthaldehyde. (2-Naphthyl)methanol + NAD+ <=> 2-Naphthaldehyde + NADH + H+ (R06927, EC 1.1.1.1). Catalysed by S-(hydroxymethyl)glutathione dehydrogenase / alcohol dehydrogenase: D521_1788.
